One subsystem of Published model iCA1273, a genome-scale metabolic model of an organism that the file does not name: 3 reactions and 5 genes.
The model file names no subsystems; reactions are grouped by the subsystem or pathway that their identifiers have in BiGG, VMH, KEGG or MetaCyc, so a group may be only a fragment of its pathway.

1. Penicillin transport via outer membrane porin
   Penicillin G [extra_organism] <=> Penicillin G [periplasm]
   Genes: ECW_m0355 or ECW_m1039 or ECW_m1509 or ECW_m2416

2. Penicillin Amidase, EC 3.5.1.11
   H2O + Penicillin G <=> 6 Aminopenicillanic acid + Phenylacetic acid  (periplasm)
   Genes: ECW_m4700

3. 6 aminopenicillanic acid transport via outer membrane porin
   6 Aminopenicillanic acid [extra_organism] <=> 6 Aminopenicillanic acid [periplasm]
   Genes: ECW_m0355 or ECW_m1039 or ECW_m1509 or ECW_m2416

Genes: ECW_m0355, ECW_m1039, ECW_m1509, ECW_m2416, ECW_m4700

Subsystem: penicillin breakdown